Butirosin and neomycin biosynthesis in Desulfosporosinus acidiphilus (strain DSM 22704 / JCM 16185 / SJ4)
Subsystem of Path2Models BMID000000142684, a genome-scale metabolic model of Desulfosporosinus acidiphilus (strain DSM 22704 / JCM 16185 / SJ4). It holds 1 reaction and 1 gene.
The model assigns no subsystems; reactions are grouped by the KEGG pathway of their KEGG reaction, so a group may be only a fragment of its pathway. Arrows are two-way because the pipeline did not curate directions.

reaction | equation | compartment | EC | gene rule | PMID
ATP:D-glucose 6-phosphotransferase | H(+) + beta-D-glucose 6-phosphate(2-) + ADP <=> ATP + D-glucopyranose | intracellular | 2.7.1.1, 2.7.1.2 | Desaci_1033 | -